89152.14 (emmamglass/ProbioticsAndWomensHealth): Folate biosynthesis
Organism: Peptacetobacter hiranonis
10 reactions and 13 genes.
The model file names no subsystems; reactions are grouped by the subsystem or pathway that their identifiers have in BiGG, VMH, KEGG or MetaCyc, so a group may be only a fragment of its pathway.
The model names genes by KEGG entries, such as tphg:FUT81_11845. These are probably homologs, not this organism's own genes.

reaction | equation | compartment | EC | gene rule | PMID
Molybdenum Cofactor Biosynthesis Protein 1 | H2O + GTP => 8-amino-2,12,12-trihydroxy-4,4a,5a,6,9,10,11,11a,12,12a-decahydro-[1,3,2]dioxaphosphinino[4',5':5,6]pyrano[3,2-g]pteridine 2-oxide + PPi + H+ | cytosol | 4.1.99.18 | tphg:FUT81_11845 or fva:FV113G1_14010 or barc:AOA65_0772 or mvo:Mvol_0261 or phx:KGNDJEFE_01405 or pswu:SY83_21705 or ofo:BRW83_1262 | -
Gtp 8,9-Hydrolase | H2O + GTP => Formamidopyrimidine nucleoside triphosphate + H+ | cytosol | 3.5.4.16 | phx:KGNDJEFE_01714 or fhw:RN87_10640 | -
Formamidopyrimidine Nucleoside Triphosphate Amidohydrolase | H2O + Formamidopyrimidine nucleoside triphosphate <=> 2,5-Diaminopyrimidine nucleoside triphosphate + Formate + H+ | cytosol | 3.5.4.16 | phx:KGNDJEFE_01714 or fhw:RN87_10640 | -
2,5-Diaminopyrimidine Nucleoside Triphosphate Mutase | 2,5-Diaminopyrimidine nucleoside triphosphate <=> 2,5-Diamino-6-(5'-triphosphoryl-3',4'-trihydroxy-2'-oxopentyl)- amino-4-oxopyrimidine | cytosol | 3.5.4.16 | phx:KGNDJEFE_01714 or fhw:RN87_10640 | -
2-Amino-4-Hydroxy-6-(Erythro-1,2,3-Trihydroxypropyl) Dihydropteridine Triphosphate Hydrolase | 2,5-Diamino-6-(5'-triphosphoryl-3',4'-trihydroxy-2'-oxopentyl)- amino-4-oxopyrimidine => 7,8-Dihydroneopterin 3'-triphosphate + H2O | cytosol | 3.5.4.16 | phx:KGNDJEFE_01714 or fhw:RN87_10640 | -
2-Amino-4-Hydroxy-6-(Erythro-1,2,3-Trihydroxypropyl) Dihydropteridine Triphosphate Phosphohydrolase (Alkaline Optimum) | 3 H2O + 7,8-Dihydroneopterin 3'-triphosphate => 3 Phosphate + 2 H+ + Dihydroneopterin | cytosol | 3.1.3.1 | phx:KGNDJEFE_00411 | -
Dihydroneopterin Aldolase | Dihydroneopterin <=> Glycolaldehyde + 6-hydroxymethyl dihydropterin | cytosol | 4.1.2.25 | phx:KGNDJEFE_01712 | -
2-Amino-4-hydroxy-6-hydroxymethyl-7,8-dihydropteridine:4- | ABEE + 6-hydroxymethyl dihydropterin <=> H2O + Dihydropteroate | cytosol | 2.5.1.15 | phx:KGNDJEFE_01713 | -
7,8-dihydrofolate synthetase | ATP + L-Glutamate + Dihydropteroate => Dihydrofolate + ADP + Phosphate + H+ | cytosol | 6.3.2.12, 6.3.2.17 | phx:KGNDJEFE_00527 | -
(2-amino-4-hydroxy-7,8-dihydropteridin-6-yl)methyl-diphosphate:4-aminobenzoate 2-amino-4-hydroxydihydropteridine-6-methenyltransferase | ABEE + 2-Amino-4-hydroxy-6-hydroxymethyl-7-8-dihydropteridinediphosphate => Dihydropteroate + PPi | cytosol | 2.5.1.15 | phx:KGNDJEFE_01713 | -

Genes: phx:KGNDJEFE_01712, tphg:FUT81_11845, fva:FV113G1_14010, barc:AOA65_0772, mvo:Mvol_0261, phx:KGNDJEFE_01405, pswu:SY83_21705, ofo:BRW83_1262, phx:KGNDJEFE_01714, fhw:RN87_10640, phx:KGNDJEFE_01713, phx:KGNDJEFE_00527, phx:KGNDJEFE_00411